One subsystem of 2702.455 (emmamglass/bacterialvaginosis_interactions), a genome-scale metabolic model of Gardnerella vaginalis: 13 reactions and 15 genes.
The model file names no subsystems; reactions are grouped by the subsystem or pathway that their identifiers have in BiGG, VMH, KEGG or MetaCyc, so a group may be only a fragment of its pathway.
Gene identifiers with a prefix, such as phau:PH4a_17015, appear to be sequence matches in KEGG and can belong to other species.

reaction | equation | compartment | EC | gene rule | PMID
Ribokinase | D-Ribose + ATP <=> ribose-5-phosphate + ADP + H+ | cytosol | 2.7.1.15 | phau:PH4a_17015 or gvg:HMPREF0421_20202 | -
5-phosphoribose pyrophosphorylase | ATP + ribose-5-phosphate <=> AMP + H+ + PRPP | cytosol | 2.7.6.1 | gva:HMPREF0424_1015 or gva:HMPREF0424_1175 | -
5-phosphoribose isomerase | ribose-5-phosphate <=> D-Ribulose5-phosphate | cytosol | 5.3.1.6 | gva:HMPREF0424_0296 | -
Erythrose-4-Phosphate Epimerase | D-Ribulose5-phosphate <=> D-Xylulose5-phosphate | cytosol | 5.1.3.1 | gva:HMPREF0424_0803 | -
D-Xylulose 5-Phosphate D-Glyceraldehyde-3-Phosphate-Lyase (Adding Phosphate; Acetyl-Phosphate-Forming) | Phosphate + D-Xylulose5-phosphate => Glyceraldehyde3-phosphate + H2O + Acetylphosphate | cytosol | 4.1.2.22, 4.1.2.9 | gva:HMPREF0424_0625 | -
Transketolase | D-Xylulose5-phosphate + alpha-D-Ribose 5-phosphate <=> Sedoheptulose7-phosphate + Glyceraldehyde3-phosphate | cytosol | 2.2.1.1 | gva:HMPREF0424_0902 | -
D-Fructose 6-phosphate:D-glyceraldehyde-3-phosphate glycolaldehyde transferase | D-Xylulose5-phosphate + D-Erythrose4-phosphate <=> Glyceraldehyde3-phosphate + 6-O-phosphonato-beta-D-fructofuranose | cytosol | 2.2.1.1 | gva:HMPREF0424_0902 | -
Transaldolase | Glyceraldehyde3-phosphate + Sedoheptulose7-phosphate <=> D-fructose-6-phosphate + D-Erythrose4-phosphate | cytosol | 2.2.1.2 | gva:HMPREF0424_0903 | -
Phosphogluconate Dehydrogenase (Decarboxylating) | 6-Phospho-D-gluconate + NADP <=> NADPH + CO2 + D-Ribulose5-phosphate | cytosol | 1.1.1.351, 1.1.1.44 | snu:SPNA45_01674 or gva:HMPREF0424_0180 | -
Deoxyribokinase | deoxyribose-5-phosphate + ADP + H+ <=> Thyminose + ATP | cytosol | 2.7.1.15 | phau:PH4a_17015 or gvg:HMPREF0421_20202 | -
Phosphoglucomutase | Ribose 1-phosphate <=> alpha-D-Ribose 5-phosphate | cytosol | 5.4.2.2, 5.4.2.7 | salx:SALLE_v1c03860 or gva:HMPREF0424_0298 | -
6-phosphoglucose dehydrogenase | NADP + beta-D-Glucose 6-phosphate <=> NADPH + H+ + 6-phospho-D-glucono-1-5-lactone | cytosol | 1.1.1.49 | gva:HMPREF0424_0185 | -
6-Phosphogluconolactonase | 6-phospho-D-glucono-1-5-lactone + H2O <=> H+ + 6-Phospho-D-gluconate | cytosol | 3.1.1.31 | gva:HMPREF0424_0183 | -

Subsystem: Pentose phosphate pathway